One subsystem of KBase model GCF_000019845.1, a genome-scale metabolic model of Beijerinckia indica subsp. indica ATCC 9039: 9 reactions and 6 genes.
The model file names no subsystems; reactions are grouped by the subsystem or pathway that their identifiers have in BiGG, VMH, KEGG or MetaCyc, so a group may be only a fragment of its pathway.

1. rxn03012, EC 3.5.99.-
   L-2-Amino-6-oxopimelate -> H2O + H+ + tetrahydrodipicolinate  (cytosol)

2. Succinyl-CoA:2,3,4,5-tetrahydropyridine-2,6-dicarboxylate N-succinyltransferase, EC 2.3.1.117
   CoA + N-Succinyl-L-2-amino-6-oxopimelate -> H2O + Succinyl-CoA + tetrahydrodipicolinate  (cytosol)
   Genes: BIND_RS16910

3. acetyl-CoA:2-oxoglutarate C-acetyltransferase (thioester-hydrolysing, carboxymethyl forming), EC 2.3.3.14, 4.1.3.21
   H2O + Acetyl-CoA + 2-Oxoglutarate -> CoA + H+ + Homocitrate  (cytosol)
   Genes: BIND_RS02470

4. N-Succinyl-LL-2,6-diaminoheptanedioate amidohydrolase, EC 3.5.1.18
   H2O + N-Succinyl-L-2,6-diaminopimelate <-> Succinate + LL-2,6-Diaminopimelate  (cytosol)
   Genes: BIND_RS16930

5. LL-2,6-Diaminoheptanedioate 2-epimerase, EC 5.1.1.7
   LL-2,6-Diaminopimelate <-> meso-2,6-Diaminopimelate  (cytosol)
   Genes: BIND_RS17275

6. UDP-N-acetylmuramoyl-L-alanyl-D-glutamate:(L)-meso-2,6-diaminoheptanedioate gamma-ligase (ADP-forming), EC 6.3.2.13
   ATP + meso-2,6-Diaminopimelate + UDP-N-acetylmuramoyl-L-alanyl-D-glutamate -> ADP + Phosphate + H+ + UDP-N-acetylmuramoyl-L-alanyl-D-gamma-glutamyl-meso-2-6-diaminopimelate  (cytosol)
   Genes: BIND_RS03530

7. UDP-N-acetylmuramoyl-L-alanyl-D-glutamyl-meso-2,6-diaminoheptanedioate:D-alanyl-D-alanine ligase(ADP-forming), EC 6.3.2.10, 6.3.2.15
   ATP + Ala-Ala + UDP-N-acetylmuramoyl-L-alanyl-D-gamma-glutamyl-meso-2-6-diaminopimelate -> ADP + Phosphate + H+ + UDP-N-acetylmuramoyl-L-alanyl-D-glutamyl-6-carboxy-L-lysyl-D-alanyl- D-alanine  (cytosol)

8. meso-2,6-diaminoheptanedioate carboxy-lyase (L-lysine-forming), EC 4.1.1.20
   H+ + meso-2,6-Diaminopimelate -> CO2 + L-Lysine  (cytosol)
   Genes: BIND_RS00250

9. 2,3,4,5-Tetrahydrodipicolinate:NADP+ oxidoreductase, EC 1.3.1.26
   NADPH + H+ + Dihydrodipicolinate -> NADP + tetrahydrodipicolinate  (cytosol)

Genes: BIND_RS17275, BIND_RS03530, BIND_RS00250, BIND_RS16910, BIND_RS02470, BIND_RS16930

Subsystem: Lysine biosynthesis